One subsystem of P2_B6 (Mvgnu/glyclact), a genome-scale metabolic model of an organism or community that the file does not name: 12 reactions and 6 genes.
The model file names no subsystems; reactions are grouped by the subsystem or pathway that their identifiers have in BiGG, VMH, KEGG or MetaCyc, so a group may be only a fragment of its pathway.

1. Aldehyde dehydrogenase  propanal  NAD
   H2O + Nicotinamide adenine dinucleotide + Propanal -> 2 H+ + Nicotinamide adenine dinucleotide - reduced + Propionate (n-C3:0)  (cytosol)
   Genes: PPNIJLAK_00117
   MetaNetX MNXR95751

2. Aldehyde dehydrogenase  aminoacetaldehyde  NAD
   Aminoacetaldehyde C2H5NO + H2O + Nicotinamide adenine dinucleotide -> Glycine + 2 H+ + Nicotinamide adenine dinucleotide - reduced  (cytosol)
   Genes: PPNIJLAK_00117
   MetaNetX MNXR95752

3. Aldehyde dehydrogenase  methylmalonate semialdehyde  NAD
   H2O + S Methylmalonate semialdehyde + Nicotinamide adenine dinucleotide -> 2 H+ + Methylmalonate + Nicotinamide adenine dinucleotide - reduced  (cytosol)
   Genes: PPNIJLAK_00117
   MetaNetX MNXR95756

4. Aldehyde dehydrogenase  pentanal  NAD, EC 1.2.1.19, 1.2.1.24, 1.2.1.3
   H2O + Nicotinamide adenine dinucleotide + Pentanal -> 2 H+ + Nicotinamide adenine dinucleotide - reduced + Pentanoate  (cytosol)
   Genes: PPNIJLAK_00117
   MetaNetX MNXR95757

5. Aldehyde dehydrogenase  hexanal  NAD, EC 1.2.1.3, 1.2.1.36, 1.2.1.48, 1.2.1.5
   H2O + Hexanal + Nicotinamide adenine dinucleotide -> 2 H+ + Hexanoate (n-C6:0) + Nicotinamide adenine dinucleotide - reduced  (cytosol)
   Genes: PPNIJLAK_00117
   MetaNetX MNXR95758

6. Arabinose reductase, EC 1.1.1.2, 1.1.1.21
   L-Arabinose + H+ + Nicotinamide adenine dinucleotide phosphate - reduced <-> L Arabinitol + Nicotinamide adenine dinucleotide phosphate  (cytosol)
   Genes: PPNIJLAK_01448
   MetaNetX MNXR95911

7. Beta glucosidase  cellobiose, EC 3.2.1.21, 3.2.1.74
   Cellobiose + H2O -> 2 D-Glucose  (extracellular space)
   Genes: PPNIJLAK_02342
   KEGG R00306, R06104; MetaNetX MNXR96241

8. Glucarate dehydratase, EC 4.2.1.40
   D-Glucarate -> 5 Dehydro 4 deoxy D glucarate + H2O  (cytosol)
   Rhea 14573, 14574; KEGG R02752; MetaNetX MNXR100220

9. 5 dehydro 4 deoxyglucarate dehydratase
   5 Dehydro 4 deoxy D glucarate + H+ -> 2 5 Dioxopentanoate + CO2 + H2O  (cytosol)
   Genes: PPNIJLAK_03545
   MetaNetX MNXR97069

10. Gluconokinase, EC 2.7.1.12
   ATP + D Gluconate <-> 6-Phospho-D-gluconate + ADP + H+  (cytosol)
   Rhea 19433, 19434; KEGG R01737; MetaNetX MNXR100390

11. Inositol catabolic reactions  lumped
   2-Inosose + ATP -> ADP + Dihydroxyacetone phosphate + 2 H+ + Malonate semialdehyde  (cytosol)
   MetaNetX MNXR100843

12. Alpha N arabinofuranosidase
   Alpha L Arabinan + 3 H2O -> 3 L-Arabinose  (extracellular space)
   Genes: PPNIJLAK_03140 or PPNIJLAK_03502
   MetaNetX MNXR100955

Genes: PPNIJLAK_00117, PPNIJLAK_01448, PPNIJLAK_02342, PPNIJLAK_03545, PPNIJLAK_03140, PPNIJLAK_03502

Subsystem: Carbohydrates and related molecules